One subsystem of AGORA2 Staphylococcus aureus M1277, a genome-scale metabolic model of Staphylococcus aureus M1277, version 2.01: 8 reactions and 8 genes.

- L-alanine + H2O + NAD+ → H+ + NADH + Ammonium + Pyruvate in the cytosol. L-alanine dehydrogenase (EC 1.4.1.1), encoded by 1158483.3.893.peg or 1158483.3.1162.peg.
- L-alanine ⇌ D-alanine in the cytosol. Alanine Racemase (EC 5.1.1.1), encoded by 1158483.3.1539.peg.
- 2 D-alanine + ATP → ADP + D-Alanyl-D-alanine + H+ + phosphate in the cytosol. D-alanine--D-alanine ligase (EC 6.3.2.4), no gene assigned.
- N(omega)-(L-Arginino)succinate ⇌ L-arginine + Fumarate in the cytosol. Argininosuccinate Lyase (EC 4.3.2.1), encoded by 1158483.3.1394_25.peg or 1158483.3.412_26.peg.
- L-aspartate + ATP + L-citrulline → AMP + N(omega)-(L-Arginino)succinate + H+ + Diphosphate in the cytosol. Argininosuccinate Synthase (EC 6.3.4.5), encoded by 1158483.3.413_23.peg.
- L-aspartate + ATP + L-glutamine + H2O → AMP + L-asparagine + L-glutamate + H+ + Diphosphate in the cytosol. Asparagine Synthase (Glutamine-Hydrolysing) (EC 6.3.5.4), no gene assigned.
- L-asparagine + H2O → L-aspartate + Ammonium in the cytosol. L-Asparagine Amidohydrolase / Cyanoamino Acid Metabolism / Nitrogen Metabolism Ec:3.5.1.1 Ec:3.5.1.38, encoded by 1158483.3.931_15.peg.
- 2-Oxoglutarate + L-aspartate ⇌ L-glutamate + Oxaloacetate in the cytosol. Aspartate Transaminase (EC 2.6.1.1), encoded by 1158483.3.1423.peg.

Subsystem: Alanine and aspartate metabolism